A KEGG organism pathway
Organism: Escherichia coli O25b:K100:H4-ST131 EC958 (UPEC) (Prokaryotes > Bacteria > Enterobacteria > Escherichia)
Projected from a reference pathway through KEGG orthologs, so not all of it need apply to this organism.

## Interactions and regulation (reference wiring, genes placed by orthology)
* iscS activates sseA.
* iscS activates tusA.
* tusA activates yheN.
* yheN activates yheM and yccK.
* yccK activates EC958_1330 [mnmA] by binding.
* moaD binds moeB.
* moaD activates moaE.
* ynjE is linked to iscS (relation type not given).
* iscS activates moeB.
* yheL activates yheM.
* iscS activates yajK.
* yajK binds thiF.
* EC958_5102 [thiS] activates thiF.

## Genes
* EC958_1330: probable ATPase YcfB [K00566; EC 2.8.1.13]
* sseA (EC958_2831): 3-mercaptopyruvate:cyanide sulfurtransferase [K01011; EC 2.8.1.1, 2.8.1.2]
* thiF (EC958_5103): sulfur carrier protein ThiS adenylyltransferase [K03148; EC 2.7.7.73]
* yajK (EC958_0561): thiamine biosynthesis protein ThiI [K03151; EC 2.8.1.4]
* EC958_5102: sulfur carrier protein [K03154]
* moaE (EC958_0897): molybdopterin synthase catalytic subunit [K03635; EC 2.8.1.12]
* moaD (EC958_0896): sulfur-carrier protein [K03636]
* moaC (EC958_0895): cyclic pyranopterin monophosphate synthase [K03637; EC 4.6.1.17]
* moaB (EC958_0894): molybdopterin adenylyltransferase [K03638; EC 2.7.7.75]
* moaA (EC958_0893): GTP 3',8-cyclase [K03639; EC 4.1.99.22]
* EC958_0142: molybdopterin adenylyltransferase [K03831; EC 2.7.7.75]
* tusA (EC958_3864): sulfurtransferase TusA [K04085; EC 2.8.1.-]
* iscS (EC958_2841): cysteine desulfurase [K04487; EC 2.8.1.7]
* yheN (EC958_3741): hypothetical protein [K07235; EC 2.8.1.-]
* yheM (EC958_3740): hypothetical protein [K07236]
* yheL (EC958_3739): hypothetical protein [K07237]
* yccK (EC958_1174): hypothetical protein [K11179; EC 2.8.1.-]
* ynjE (EC958_1978): molybdopterin synthase sulfurtransferase [K21028; EC 2.8.1.11]
* moeB (EC958_0938): molybdopterin-synthase adenylyltransferase [K21029; EC 2.7.7.80]

This pathway is Sulfur relay system - Escherichia coli O25b:K100:H4-ST131 EC958 (UPEC).
KEGG pathway ecos04122
Class: Genetic Information Processing > Folding, sorting and degradation

Ubiquitin and ubiquitin-like proteins (Ubls) are signalling messengers that control many cellular functions, such as cell proliferation, apoptosis, and DNA repair. It is suggested that Ub-protein modification evolved from prokaryotic sulfurtransfer systems. Molybdenum cofactor (Moco) and thiamin are sulfur-containing cofactors whose biosynthesis includes a key sulfur transfer step that uses unique sulfur carrier proteins, MoaD and ThiS. Ubiquitin, MoaD, and ThiS are all structurally related proteins whose C-termini are activated through adenylation by homologous E1-like enzymes. s2T biosynthesis may share similar chemistry with Moco and thiamin synthesis. In Saccharomyces cerevisiae, Urm1 and Uba4 function as part of a ubl protein conjugation system, though they have sequence homology to bacterial sulfur-transfer enzymes and the ability to function in sulfur transfer.
